# Integrated stress response (ISR) signaling pathway - Erwinia sp. Ejp617
KEGG pathway erj04156
Organism: Erwinia sp. Ejp617 (Prokaryotes > Bacteria > Enterobacteria > Erwinia)
The steps and any description are KEGG's general ones. This genome's genes are matched to them by orthology.
Class: Cellular Processes > Cell growth and death

[Genes]
  htpG (EJP617_21460): heat shock protein 90 [K04079]
  EJP617_t007: tRNA-Met [K14230]
  EJP617_t008: tRNA-Met [K14230]
  EJP617_t009: tRNA-Met [K14230]
  EJP617_t013: tRNA-Met [K14230]
  EJP617_t016: tRNA-Met [K14230]
  EJP617_t024: tRNA-Met [K14230]
  EJP617_t045: tRNA-Met [K14230]
  dnaK (EJP617_04000): Chaperone protein dnaK (Heat shock 70 kDa protein) [K04043]
  groL (EJP617_06200): 60 kDa chaperonin (Protein Cpn60) [K04077; EC 5.6.1.7]
  chaC (EJP617_27630): Cation transport protein chaC [K07232; EC 4.3.2.7]
